Pseudomonas_E_sp_S8_bc07_testmultiplegenomes (TheMEMOLab/SalmonMicrobialGenomeAtlas_SMGA): Cysteine and methionine metabolism
Organism: an organism or community that the file does not name
25 reactions and 37 genes.
The model file names no subsystems; reactions are grouped by the subsystem or pathway that their identifiers have in BiGG, VMH, KEGG or MetaCyc, so a group may be only a fragment of its pathway.

- H2O + S-Adenosyl-L-homocysteine ⇌ Adenosine + L-Homocysteine in the cytosol. S Adenosyl L homocysteine hydrolase (EC 3.3.1.1), encoded by Pseudomonas_E_sp._S8_bc07__testmultiplegenomes.RAST.CDS.4991.
- L-Homocysteine + 5-Methyltetrahydrofolate ⇌ L-Methionine + 5,6,7,8-Tetrahydrofolate in the cytosol. 5 Methyltetrahydrofolate L homocysteine S methyltransferase (EC 2.1.1.13), encoded by Pseudomonas_E_sp._S8_bc07__testmultiplegenomes.RAST.CDS.710.
- ATP + H2O + L-Methionine → H+ + Phosphate + Diphosphate + S-Adenosyl-L-methionine in the cytosol. ATP L methionine S adenosyltransferase (EC 2.5.1.6), encoded by Pseudomonas_E_sp._S8_bc07__testmultiplegenomes.RAST.CDS.5007.
- H+ + S-Adenosyl-L-methionine → CO2 + S-Adenosylmethioninamine in the cytosol. S adenosyl L methionine carboxy lyase 5 deoxy 5 adenosyl3 aminopropylmethylsulfonium forming (EC 4.1.1.50), encoded by Pseudomonas_E_sp._S8_bc07__testmultiplegenomes.RAST.CDS.5200.
- S-Adenosylmethioninamine + Putrescine → H+ + Spermidine + 5-Methylthioadenosine in the cytosol. S adenosylmethioninamine putrescine 3 aminopropyltransferase (EC 2.5.1.16), encoded by (Pseudomonas_E_sp._S8_bc07__testmultiplegenomes.RAST.CDS.2462 or Pseudomonas_E_sp._S8_bc07__testmultiplegenomes.RAST.CDS.1414) or Pseudomonas_E_sp._S8_bc07__testmultiplegenomes.RAST.CDS.1413 or (Pseudomonas_E_sp._S8_bc07__testmultiplegenomes.RAST.CDS.6688 or Pseudomonas_E_sp._S8_bc07__testmultiplegenomes.RAST.CDS.6687).
- L-Homocysteine + 5mthglu ⇌ L-Methionine + thglu in the cytosol. 5 Methyltetrahydropteroyltri L glutamate L homocysteine S methyltransferase (EC 2.1.1.14), encoded by Pseudomonas_E_sp._S8_bc07__testmultiplegenomes.RAST.CDS.1743.
- L-Glutamate + 2-keto-4-methylthiobutyrate ⇌ 2-Oxoglutarate + L-Methionine in the cytosol. R07396 (EC 2.6.1.5, 2.6.1.57), encoded by Pseudomonas_E_sp._S8_bc07__testmultiplegenomes.RAST.CDS.5838.
- 2-Oxoglutarate + L-Cysteine ⇌ L-Glutamate + Mercaptopyruvate in the cytosol. L Cysteine 2 oxoglutarate aminotransferase (EC 2.6.1.1, 2.6.1.3), encoded by Pseudomonas_E_sp._S8_bc07__testmultiplegenomes.RAST.CDS.370 or Pseudomonas_E_sp._S8_bc07__testmultiplegenomes.RAST.CDS.4620 or Pseudomonas_E_sp._S8_bc07__testmultiplegenomes.RAST.CDS.1624 or Pseudomonas_E_sp._S8_bc07__testmultiplegenomes.RAST.CDS.2410 or Pseudomonas_E_sp._S8_bc07__testmultiplegenomes.RAST.CDS.1216 or Pseudomonas_E_sp._S8_bc07__testmultiplegenomes.RAST.CDS.371 or Pseudomonas_E_sp._S8_bc07__testmultiplegenomes.RAST.CDS.2748.
- H2O + L-Methionine + Oxidized thioredoxin ⇌ Reduced thioredoxin + L-Methionine Sulfoxide in the cytosol. L methionine oxidized thioredoxin S oxidoreductase (EC 1.8.4.13, 1.8.4.14), encoded by (Pseudomonas_E_sp._S8_bc07__testmultiplegenomes.RAST.CDS.5746 or Pseudomonas_E_sp._S8_bc07__testmultiplegenomes.RAST.CDS.809 or Pseudomonas_E_sp._S8_bc07__testmultiplegenomes.RAST.CDS.3941) or Pseudomonas_E_sp._S8_bc07__testmultiplegenomes.RAST.CDS.6640.
- O Acetyl L homoserine + Thiosulfate + Reduced thioredoxin → H+ + L-Homocysteine + Acetate + Sulfite + Oxidized thioredoxin in the cytosol. O acetyl L homoserine acetate lyase L homocysteine forming, encoded by Pseudomonas_E_sp._S8_bc07__testmultiplegenomes.RAST.CDS.2236 or Pseudomonas_E_sp._S8_bc07__testmultiplegenomes.RAST.CDS.2237.
- O-Acetyl-L-serine + Thiosulfate ⇌ H+ + Acetate + S-Sulfo-L-cysteine in the cytosol. O3 Acetyl L serine acetate lyase adding hydrogen sulfide (EC 2.5.1.47, 2.5.1.48), encoded by Pseudomonas_E_sp._S8_bc07__testmultiplegenomes.RAST.CDS.6393.
- Acetyl-CoA + L-Serine → CoA + O-Acetyl-L-serine in the cytosol. acetyl CoA L serine O acetyltransferase (EC 2.3.1.30), encoded by Pseudomonas_E_sp._S8_bc07__testmultiplegenomes.RAST.CDS.4192 or Pseudomonas_E_sp._S8_bc07__testmultiplegenomes.RAST.CDS.5818.
- O-Acetyl-L-serine + Hydrogen sulfide → Acetate + L-Cysteine in the cytosol. O3 acetyl L serine hydrogen sulfide 2 amino 2 carboxyethyltransferase (EC 2.5.1.47, 2.5.1.65), encoded by Pseudomonas_E_sp._S8_bc07__testmultiplegenomes.RAST.CDS.6393 or Pseudomonas_E_sp._S8_bc07__testmultiplegenomes.RAST.CDS.2866.
- H2O + L-Cysteine → H+ + Ammonium + Pyruvate + Hydrogen sulfide in the cytosol. L Cysteine hydrogen sulfide lyase deaminating pyruvate forming (EC 4.1.99.1, 4.4.1.1, 4.4.1.28), encoded by Pseudomonas_E_sp._S8_bc07__testmultiplegenomes.RAST.CDS.1745.
- Hydrogen sulfide + O Acetyl L homoserine → L-Homocysteine + Acetate in the cytosol. O acetyl L homoserine hydrogen sulfide S 3 amino 3 carboxypropyltransferase (EC 2.5.1.49, 4.2.99.10), encoded by Pseudomonas_E_sp._S8_bc07__testmultiplegenomes.RAST.CDS.2237 or Pseudomonas_E_sp._S8_bc07__testmultiplegenomes.RAST.CDS.2236.
- H2O + D-Cysteine ⇌ H+ + Ammonium + Pyruvate + Hydrogen sulfide in the cytosol. D cysteine sulfide lyase deaminating pyruvate forming (EC 4.4.1.15), encoded by Pseudomonas_E_sp._S8_bc07__testmultiplegenomes.RAST.CDS.4193.
- Hydrogen sulfide + O-Succinyl-L-homoserine → L-Homocysteine + Succinate in the cytosol. O4 succinyl L homoserine hydrogen sulfide S 3 amino 3 carboxypropyltransferase (EC 2.5.1.-, 2.5.1.48), encoded by Pseudomonas_E_sp._S8_bc07__testmultiplegenomes.RAST.CDS.2236 or Pseudomonas_E_sp._S8_bc07__testmultiplegenomes.RAST.CDS.2237.
- L-Cysteine + O-Succinyl-L-homoserine ⇌ H+ + Succinate + L-Cystathionine in the cytosol. O Succinyl L homoserine succinate lyase adding cysteine (EC 2.5.1.48, 4.2.99.9), encoded by Pseudomonas_E_sp._S8_bc07__testmultiplegenomes.RAST.CDS.2237 or Pseudomonas_E_sp._S8_bc07__testmultiplegenomes.RAST.CDS.2236.
- Acetyl-CoA + L-Homoserine → CoA + O Acetyl L homoserine in the cytosol. Acetyl CoA L homoserine O acetyltransferase (EC 2.3.1.31), encoded by Pseudomonas_E_sp._S8_bc07__testmultiplegenomes.RAST.CDS.5108.
- 5-Methylthio-5-deoxy-D-ribose 1-phosphate ⇌ 5-Methylthio-5-deoxy-D-ribulose 1-phosphate in the cytosol. 5 Methylthio 5 deoxy D ribose 1 phosphate ketol isomerase (EC 5.3.1.23), encoded by Pseudomonas_E_sp._S8_bc07__testmultiplegenomes.RAST.CDS.6572.
- 5-Methylthio-5-deoxy-D-ribulose 1-phosphate → H2O + 2,3-diketo-5-methylthio-1-phosphopentane in the cytosol. S methyl 5 thio D ribulose 1 phosphate hydro lyase (EC 4.2.1.109), encoded by Pseudomonas_E_sp._S8_bc07__testmultiplegenomes.RAST.CDS.2473.
- 2,3-diketo-5-methylthio-1-phosphopentane ⇌ 2-Hydroxy-3-keto-5-methylthiopentenyl-1-phosphate in the cytosol. 2 3 diketo 5 methylthiopentyl 1 phosphate keto enol isomerase (EC 3.1.3.77, 5.3.2.5), encoded by Pseudomonas_E_sp._S8_bc07__testmultiplegenomes.RAST.CDS.2469 or Pseudomonas_E_sp._S8_bc07__testmultiplegenomes.RAST.CDS.2470.
- H2O + 2-Hydroxy-3-keto-5-methylthiopentenyl-1-phosphate → Phosphate + 1,2-Dihydroxy-5-(methylthio)pent-1-en-3-one in the cytosol. 2 hydroxy 5 methylthio 3 oxopent 1 enyl phosphate phosphohydrolase (EC 3.1.3.77, 3.1.3.87), encoded by Pseudomonas_E_sp._S8_bc07__testmultiplegenomes.RAST.CDS.2469 or Pseudomonas_E_sp._S8_bc07__testmultiplegenomes.RAST.CDS.2470.
- O2 + 1,2-Dihydroxy-5-(methylthio)pent-1-en-3-one → 2 H+ + Formate + 2-keto-4-methylthiobutyrate in the cytosol. 1 2 dihydroxy 5 methylthiopent 1 en 3 one oxygen oxidoreductase formate forming (EC 1.13.11.54), encoded by Pseudomonas_E_sp._S8_bc07__testmultiplegenomes.RAST.CDS.2472 or Pseudomonas_E_sp._S8_bc07__testmultiplegenomes.RAST.CDS.2471.
- H2O + 2,3-diketo-5-methylthio-1-phosphopentane → Phosphate + 1,2-Dihydroxy-5-(methylthio)pent-1-en-3-one in the cytosol. 5 methylthio 2 3 dioxopentyl phosphate phosphohydrolase isomerizing (EC 3.1.3.77), encoded by Pseudomonas_E_sp._S8_bc07__testmultiplegenomes.RAST.CDS.2470 or Pseudomonas_E_sp._S8_bc07__testmultiplegenomes.RAST.CDS.2469.